# De Novo Triacylglycerol Biosynthesis TG(16:1(9Z)/20:0/20:3(5Z,8Z,11Z)) (SMP0074397, PW075413)

Organism: Bos taurus
Category: Metabolic

## Description
A triglyceride (TG, triacylglycerol, TAG, or triacylglyceride) is an ester derived from glycerol and three fatty acids. Triglycerides are the main constituents of body fat in humans and other animals, as well as vegetable fat. They are also present in the blood to enable the bidirectional transference of adipose fat and blood glucose from the liver, and are a major component of human skin oils (Wikipedia). De novo biosynthesis of triglycerides is also known as the phosphatidic acid pathway, and it is mainly associated with the liver and adipose tissue. All membrane-localized enzymes are coloured dark green in the image. First, dihydroxyacetone phosphate (or glycerone phosphate) from glycolysis is used by the cytosolic enzyme glycerol-3-phosphate dehydrogenase [NAD(+)] to synthesize sn-glycerol 3-phosphate. Second, the mitochondrial outer membrane enzyme glycerol-3-phosphate acyltransferase esterifies an acyl-group to the sn-1 position of sn-glycerol 3-phosphate to form 1-acyl-sn-glycerol 3-phosphate (lysophosphatidic acid or LPA). The next three steps are localized to the endoplasmic reticulum membrane. The enzyme 1-acyl-sn-glycerol-3-phosphate acyltransferase converts LPA into phosphatidic acid (1,2-diacyl-sn-glycerol 3-phosphate) by esterifying an acyl-group to the sn-2 position of the glycerol backbone. Next, magnesium-dependent phosphatidate phosphatase catalyzes the conversion of phosphatidic acid into diacylglycerol. Last, the enzyme diacylglycerol O-acyltransferase synthesizes triacylglycerol from diacylglycerol and a fatty acyl-CoA.

## Steps
1. NADH + Dihydroxyacetone phosphate + Hydrogen Ion => NAD + Glycerol 3-phosphate; catalyst: Glycerol-3-phosphate dehydrogenase [NAD(+)], cytoplasmic (GPD1)
2. Palmitoleyl-CoA + Glycerol 3-phosphate => Coenzyme A + LPA(16:1(9Z)/0:0); catalyst: Dihydroxyacetone phosphate acyltransferase (GNPAT)
3. Transport: LPA(16:1(9Z)/0:0) [Mitochondrial Outer Membrane] => LPA(16:1(9Z)/0:0) [Endoplasmic Reticulum Membrane]
4. Eicosanoyl-CoA + LPA(16:1(9Z)/0:0) => Coenzyme A + PA(16:1(9Z)/20:0); catalyst: 1-acyl-sn-glycerol-3-phosphate acyltransferase alpha (AGPAT1)
5. Water + PA(16:1(9Z)/20:0) => DG(16:1(9Z)/20:0/0:0) + Phosphate; catalyst: Lipin 1 (LPIN1)
6. DG(16:1(9Z)/20:0/0:0) + Meadoyl-CoA => Coenzyme A + TG(16:1(9Z)/20:0/20:3(5Z,8Z,11Z)); catalyst: Diacylglycerol O-acyltransferase 1 (DGAT1)

## Linked pathways
Glycolysis via Dihydroxyacetone phosphate

## Proteins
Glycerol-3-phosphate dehydrogenase [NAD(+)], cytoplasmic (GPD1, Q5EA88); Dihydroxyacetone phosphate acyltransferase (GNPAT, A4IF87); Lipin 1 (LPIN1, E1BPE8); Diacylglycerol O-acyltransferase 1 (DGAT1, Q8MK44); 1-acyl-sn-glycerol-3-phosphate acyltransferase alpha (AGPAT1, Q95JH2)

## Metabolites
Coenzyme A; DG(16:1(9Z)/20:0/0:0); Dihydroxyacetone phosphate; Eicosanoyl-CoA; Glycerol 3-phosphate; Hydrogen Ion; LPA(16:1(9Z)/0:0); Meadoyl-CoA; NAD; NADH; PA(16:1(9Z)/20:0); Palmitoleyl-CoA; Phosphate; TG(16:1(9Z)/20:0/20:3(5Z,8Z,11Z)); Water